Aquifex aeolicus VF5 (ModelSEED/ProjectNotebooks): Riboflavin metabolism
Organism: Aquifex aeolicus VF5
9 reactions and 7 genes.
The model file names no subsystems; reactions are grouped by the subsystem or pathway that their identifiers have in BiGG, VMH, KEGG or MetaCyc, so a group may be only a fragment of its pathway.

reaction | equation | compartment | EC | gene rule | PMID
GTP 7,8-8,9-dihydrolase (pyrophosphate-forming) | GTP + 3 H2O → PPi + 2,5-Diamino-6-(5'-phosphoribosylamino)-4-pyrimidineone + Formate + H+ | cytosol | 3.5.4.25 | peg_254 | -
2,5-Diamino-6-hydroxy-4-(5-phosphoribosylamino)-pyrimidine | 2,5-Diamino-6-(5'-phosphoribosylamino)-4-pyrimidineone + H2O + H+ → 5-Amino-6--5-phosphoribosylaminouracil + NH3 | cytosol | 3.5.4.26 | peg_322 | -
5-amino-6-(5-phosphoribitylamino)uracil:NADP+ 1'-oxidoreductase | NADP + 5-Amino-6--5-phosphoribitylaminouracil ⇌ NADPH + 5-Amino-6--5-phosphoribosylaminouracil + H+ | cytosol | 1.1.1.193 | peg_322 or peg_109 | -
pyrimidine phosphatase | 5-Amino-6--5-phosphoribitylaminouracil + H2O → Phosphate + 4--1-D-Ribitylamino-5-aminouracil + H+ | cytosol | 3.1.3.-, 3.1.3.104 | GAP | -
6,7-Dimethyl-8-(1-D-ribityl)lumazine:6,7-dimethyl-8-(1-D-ribityl) | 3-4-dihydroxy-2-butanone4-phosphate + 4--1-D-Ribitylamino-5-aminouracil ⇌ Phosphate + 6-7-Dimethyl-8--1-D-ribityllumazine + 2 H2O + H+ | cytosol | 2.5.1.78 | peg_104 | -
6,7-Dimethyl-8-(1-D-ribityl)lumazine:6,7-dimethyl-8-(1-D-ribityl) | 2 6-7-Dimethyl-8--1-D-ribityllumazine → 4--1-D-Ribitylamino-5-aminouracil + Riboflavin | cytosol | 2.5.1.9 | peg_1185 | -
ATP:riboflavin 5'-phosphotransferase | ATP + Riboflavin ⇌ ADP + FMN | cytosol | 2.7.1.26 | peg_110 | -
ATP:FMN adenylyltransferase | ATP + FMN → PPi + FAD | cytosol | 2.7.7.2 | peg_110 | -
3,4-Dihydroxy-2-butanone 4-phosphate synthase | D-Ribulose5-phosphate → 3-4-dihydroxy-2-butanone4-phosphate + Formate + H+ | cytosol | 4.1.99.12 | peg_254 | -

Genes: peg_254, peg_110, GAP, peg_104, peg_322, peg_109, peg_1185